Alanine, aspartate and glutamate metabolism in Levilactobacillus brevis BSO 464
Subsystem of Lactobacillus brevis BSO 464 (Tjmoutinho/Lactobacillus), a genome-scale metabolic model of Levilactobacillus brevis BSO 464. It holds 11 reactions and 13 genes.
The model file names no subsystems; reactions are grouped by the subsystem or pathway that their identifiers have in BiGG, VMH, KEGG or MetaCyc, so a group may be only a fragment of its pathway.

1. Succinate-semialdehyde:NADP+ oxidoreductase, EC 1.2.1.16, 1.2.1.79
   H2O + NADP + 4-Oxobutanoate -> NADPH + Succinate + 2 H+  (cytosol)
   Genes: 1334191_._3_._peg_._1621 or 1334191_._3_._peg_._1725

2. N-Acetyl-L-aspartate amidohydrolase, EC 3.5.1.15
   H2O + N-Acetyl-L-aspartate <-> Acetate + L-Aspartate  (cytosol)
   Genes: 1334191_._3_._peg_._1705

3. L-aspartate:L-glutamine amido-ligase (AMP-forming), EC 6.3.5.4
   H2O + ATP + L-Aspartate + L-Glutamine -> PPi + AMP + L-Glutamate + 2 H+ + L-Asparagine  (cytosol)
   Genes: 1334191_._3_._peg_._1009

4. L-Glutamate:ammonia ligase (ADP-forming), EC 6.3.1.2
   ATP + NH3 + L-Glutamate -> ADP + Phosphate + L-Glutamine + H+  (cytosol)
   Genes: 1334191_._3_._peg_._539

5. L-Aspartate:2-oxoglutarate aminotransferase, EC 2.6.1.1
   2-Oxoglutarate + L-Aspartate <-> L-Glutamate + Oxaloacetate  (cytosol)
   Genes: 1334191_._3_._peg_._2049 or 1334191_._3_._peg_._652

6. L-glutamate 1-carboxy-lyase (4-aminobutanoate-forming), EC 4.1.1.15
   L-Glutamate + H+ -> CO2 + GABA  (cytosol)
   Genes: 1334191_._3_._peg_._1357 or 1334191_._3_._peg_._71

7. L-Asparagine amidohydrolase, EC 3.5.1.1, 3.5.1.38
   H2O + L-Asparagine -> NH3 + L-Aspartate  (cytosol)
   Genes: 1334191_._3_._peg_._1347

8. L-Aspartate:ammonia ligase (AMP-forming), EC 6.3.1.1, 6.3.5.4
   ATP + NH3 + L-Aspartate -> PPi + AMP + 2 H+ + L-Asparagine  (cytosol)
   Genes: 1334191_._3_._peg_._1157

9. Succinate-semialdehyde:NAD+ oxidoreductase, EC 1.2.1.16, 1.2.1.24
   H2O + NAD + 4-Oxobutanoate -> NADH + Succinate + 2 H+  (cytosol)
   Genes: 1334191_._3_._peg_._1621 or 1334191_._3_._peg_._1725

10. Carbon-dioxide:ammonia ligase (ADP-forming,carbamate-phosphorylating), EC 6.3.4.16, 6.3.4.16-
   H2O + 2 ATP + CO2 + NH3 <-> 2 ADP + Phosphate + 3 H+ + Carbamoylphosphate  (cytosol)
   Genes: 1334191_._3_._peg_._1433

11. L-Alanine:NAD+ oxidoreductase (deaminating), EC 1.4.1.1
   H2O + NAD + L-Alanine <-> NADH + NH3 + Pyruvate + H+  (cytosol)
   Genes: 1334191_._3_._peg_._472